AGORA2 Salmonella enterica subsp enterica serovar Typhi str Ty21a: Ubiquinone and other terpenoid-quinone biosynthesis
Organism: Salmonella enterica subsp enterica serovar Typhi str Ty21a
24 reactions and 20 genes.

1. oxidoreductase, EC 1.14.13.-
   2-Octaprenyl-3-methyl-6-methoxy-1,4-benzoquinone + NADPH + O2 -> H2O + NADP+ + 2-Octaprenyl-3-methyl-5-hydroxy-6-methoxy-1,4-benzoquinone  (cytosol)
   Genes: 527001.3.2354_16.peg

2. 3-demethylubiquinone-9 3-o-methyltransferase, EC 2.1.1.64
   S-Adenosyl-L-methionine + 2-Octaprenyl-3-methyl-5-hydroxy-6-methoxy-1,4-benzoquinone <-> S-Adenosyl-L-homocysteine + Ubiquinone-8  (cytosol)
   Genes: 527001.3.4651_11.peg or 527001.3.4651_11.peg or 527001.3.4652_11.peg or 527001.3.4652_11.peg or 527001.3.4869_11.peg or 527001.3.4869_11.peg or 527001.3.633_11.peg or 527001.3.633_11.peg

3. S-adenosylmethione:2-demthylmenaquinone methyltransferase (menaquinone 8)
   2-Demethylmenaquinone 8 + S-Adenosyl-L-methionine <-> S-Adenosyl-L-homocysteine + H+ + Menaquinone 8  (cytosol)
   Genes: 527001.3.3552.peg

4. S-adenosylmethione:2-demthylmenaquinole methyltransferase (menaquinone 8), EC 2.1.1.163
   2-Demethylmenaquinol 8 + S-Adenosyl-L-methionine -> S-Adenosyl-L-homocysteine + H+ + Menaquinol 8  (cytosol)

5. Chorismate pyruvate lyase, EC 4.1.3.40
   chorismate -> 4-hydroxybenzoate + Pyruvate  (cytosol)
   Genes: 527001.3.4433_1.peg

6. Hydroxybenzoate octaprenyltransferase, EC 2.5.1.39
   4-hydroxybenzoate + all-trans-Octaprenyl diphosphate -> 3-Octaprenyl-4-hydroxybenzoate + Diphosphate  (cytosol)
   Genes: 527001.3.4434_4.peg

7. Octaprenyl-hydroxybenzoate decarboxylase, EC 4.1.1.-
   3-Octaprenyl-4-hydroxybenzoate + H+ -> 2-Octaprenylphenol + CO2  (cytosol)
   Genes: 527001.3.3544_6.peg

8. R04987, EC 1.14.13.-
   2-Octaprenylphenol + H+ + NADPH + O2 -> 2-Octaprenyl-6-hydroxyphenol + H2O + NADP+  (cytosol)
   Genes: 527001.3.3173.peg

9. 2-octaprenyl-6-hydroxyphenol methylase, EC 2.1.1.222, 2.1.1.64
   2-Octaprenyl-6-hydroxyphenol + S-Adenosyl-L-methionine -> 2-Octaprenyl-6-methoxyphenol + S-Adenosyl-L-homocysteine + H+  (cytosol)
   Genes: 527001.3.4651_11.peg or 527001.3.4651_11.peg or 527001.3.4652_11.peg or 527001.3.4652_11.peg or 527001.3.4869_11.peg or 527001.3.4869_11.peg or 527001.3.633_11.peg or 527001.3.633_11.peg

10. 2-octaprenyl-6-methoxyphenol hydroxylase, EC 1.14.13.-
   2-Octaprenyl-6-methoxyphenol + O2 -> 2-Octaprenyl-6-methoxy-1,4-benzoquinone + H2O  (cytosol)
   Genes: 527001.3.3175.peg

11. 2-octaprenyl-6-methoxyphenol hydroxylase (anaerobic), EC 1.14.13.-
   2-Octaprenyl-6-methoxyphenol + 2 ATP + 3 H2O + NAD+ -> 2-Octaprenyl-6-methoxy-1,4-benzoquinol + 2 ADP + 3 H+ + NADH + 2 phosphate  (cytosol)

12. 2-Octaprenyl-6-methoxy-benzoquinol methylase, EC 2.1.1.201
   2-Octaprenyl-6-methoxy-1,4-benzoquinol + S-Adenosyl-L-methionine -> 2-Octaprenyl-3-methyl-6-methoxy- 1,4-benzoquinol + S-Adenosyl-L-homocysteine + H+  (cytosol)

13. 2-Octaprenyl-3-methyl-6-methoxy-1,4-benzoquinol hydroxylase (anaerobic), EC 1.14.13.-
   2-Octaprenyl-3-methyl-6-methoxy- 1,4-benzoquinol + 2 ATP + 3 H2O + NAD+ -> 2-Octaprenyl-3-methyl-5-hydroxy-6-methoxy-1,4-benzoquinol + 2 ADP + 3 H+ + NADH + 2 phosphate  (cytosol)

14. 3-Dimethylubiquinonol 3-methyltransferase, EC 2.1.1.64
   2-Octaprenyl-3-methyl-5-hydroxy-6-methoxy-1,4-benzoquinol + S-Adenosyl-L-methionine -> S-Adenosyl-L-homocysteine + H+ + Ubiquinol-8  (cytosol)

15. 2-Octaprenylphenol hydroxylase (anaerobic)
   2-Octaprenylphenol + 2 ATP + 3 H2O + NAD+ -> 2-Octaprenyl-6-hydroxyphenol + 2 ADP + 3 H+ + NADH + 2 phosphate  (cytosol)

16. isochorismate synthase, EC 5.4.99.6
   chorismate <-> Isochorismate  (cytosol)
   Genes: 527001.3.599.peg

17. 2-succinyl-5-enolpyruvyl-6-hydroxy-3-cyclohexene-1-carboxylic-acid synthase, EC 2.2.1.9
   2-Oxoglutarate + H+ + Isochorismate -> 2-Succinyl-5-enolpyruvyl-6-hydroxy-3-cyclohexene-1-carboxylate + CO2  (cytosol)
   Genes: 527001.3.600.peg

18. 2-succinyl-6-hydroxy-2,4-cyclohexadiene-1-carboxylate synthase, EC 4.2.99.20
   2-Succinyl-5-enolpyruvyl-6-hydroxy-3-cyclohexene-1-carboxylate -> 2-Succinyl-6-hydroxy-2,4-cyclohexadiene-1-carboxylate + Pyruvate  (cytosol)
   Genes: 527001.3.601.peg

19. O-succinylbenzoate-CoA synthase, EC 4.2.1.-
   2-Succinyl-6-hydroxy-2,4-cyclohexadiene-1-carboxylate -> H2O + o-Succinylbenzoate  (cytosol)
   Genes: 527001.3.603.peg

20. o-succinylbenzoate-CoA ligase, EC 6.2.1.26
   ATP + CoA + o-Succinylbenzoate -> AMP + Diphosphate + O-Succinylbenzoyl-CoA  (cytosol)
   Genes: 527001.3.604.peg

21. 1,4-dihydroxy-2-naphthoyl-CoA synthase
   H+ + O-Succinylbenzoyl-CoA -> 1,4-Dihydroxy-2-naphthoyl-CoA + H2O  (cytosol)
   Genes: TY21A_RS02835

22. 1,4-dihydroxy-2-naphthoyl-CoA hydrolase
   1,4-Dihydroxy-2-naphthoyl-CoA + H2O -> CoA + 1,4-Dihydroxy-2-naphthoate + H+  (cytosol)
   Genes: 527001.3.1338.peg

23. 1,4-dihydroxy-2-naphthoate octaprenyltransferase
   1,4-Dihydroxy-2-naphthoate + all-trans-Octaprenyl diphosphate -> 2-Demethylmenaquinone 8 + CO2 + H+ + Diphosphate  (cytosol)
   Genes: 527001.3.3753.peg

24. naphthoate synthase, EC 4.1.3.36
   O-Succinylbenzoyl-CoA -> CoA + 1,4-Dihydroxy-2-naphthoate  (cytosol)
   Genes: 527001.3.602.peg